One subsystem of AGORA2 Staphylococcus aureus subsp aureus A017934 97, a genome-scale metabolic model of Staphylococcus aureus subsp aureus A017934 97, version 2.01: 67 reactions and 30 genes.

- 2,3-cyclic UMP(1-) + H2O -> 3-UMP(2-) + H+ in the cytosol. 2,3-Cyclic UMP 3-nucleotidohydrolase (EC 3.1.4.16), encoded by SHAG_RS17165 or SHAG_RS08040.
- 2,3-Cyclic CMP + H2O -> 3-cmp + H+ in the cytosol. 2,3-Cyclic CMP 3-nucleotidohydrolase (EC 3.1.4.16), encoded by SHAG_RS17165 or SHAG_RS08040.
- 2,3-Cyclic AMP + H2O -> 3-AMP(2-) + H+ in the cytosol. 2,3-Cyclic AMP 3-nucleotidohydrolase (EC 3.1.4.16), encoded by SHAG_RS08040 or SHAG_RS17165.
- 2,3-Cyclic GMP + H2O -> 3-GMP + H+ in the cytosol. 2,3-Cyclic GMP 3-nucleotidohydrolase (EC 3.1.4.16), encoded by SHAG_RS08040 or SHAG_RS17165.
- AMP + ATP <-> 2 ADP in the cytosol. Adenylate Kinase (EC 2.7.4.3), encoded by 585147.3.1779_17.peg.
- AMP + triphosphate(5-) <-> ADP + Diphosphate in the cytosol. adenylate kinase (Inorganic triphosphate) (EC 2.7.4.3), encoded by SHAG_RS14265.
- AMP + GTP <-> ADP + GDP in the cytosol. Adentylate Kinase (GTP) (EC 2.7.4.10, 2.7.4.4), encoded by 585147.3.1779_17.peg.
- ATP -> 3,5-cyclic AMP(1-) + Diphosphate in the cytosol. Adenylate Cyclase (EC 4.6.1.1), encoded by SHAG_RS07930 or SHAG_RS07930.
- ADPribose + H2O -> AMP + 2 H+ + alpha-D-Ribose 5-phosphate in the cytosol. ADPribose Diphosphatase (EC 3.6.1.13), encoded by SHAG_RS10450.
- H2O + adenosine 3,5-bismonophosphate(4-) -> AMP + phosphate in the cytosol. 3, 5-Bisphosphate Nucleotidase (EC 3.1.3.7, 3.1.3.97), no gene assigned.
- ATP + Cytidine -> ADP + CMP + H+ in the cytosol. ATPcytidine 5-Phosphotransferase (EC 2.7.1.213, 2.7.1.48), encoded by SHAG_RS10995.
- Cytidine + GTP -> CMP + GDP + H+ in the cytosol. cytidine kinase (GTP) (EC 2.7.1.213, 2.7.1.48), encoded by SHAG_RS10995.
- ATP + CMP <-> ADP + CDP in the cytosol. Cytidylate Kinase (CMP) (EC 2.7.4.14, 2.7.4.25), encoded by SHAG_RS10350.
- AMP + CTP <-> ADP + CDP in the cytosol. adenylate kinase (CTP), encoded by 585147.3.1779_17.peg.
- ATP + CDP <-> ADP + CTP in the cytosol. Nucleoside-Diphosphate Kinase (ATP:CDP) (EC 2.7.4.6), encoded by SHAG_RS10305.
- CTP + Reduced thioredoxin -> dCTP + H2O + Oxidized thioredoxin in the cytosol. ribonucleoside-triphosphate reductase (CTP) (EC 1.17.4.2), encoded by SHAG_RS16130.
- AMP + dCTP <-> ADP + dCDP in the cytosol. adenylate kinase (dCTP), encoded by 585147.3.1779_17.peg.
- ATP + dCMP <-> ADP + dCDP in the cytosol. Cytidylate Kinase (dCMP) (EC 2.7.4.13, 2.7.4.14, 2.7.4.25), encoded by SHAG_RS10350.
- ATP + dCDP <-> ADP + dCTP in the cytosol. Nucleoside-Diphosphate Kinase (ATP:dCDP) (EC 2.7.4.6), encoded by SHAG_RS10305.
- CDP + Reduced thioredoxin -> dCDP + H2O + Oxidized thioredoxin in the cytosol. Ribonucleoside-Diphosphate Reductase (CDP) (EC 1.17.4.1), encoded by SHAG_RS07015 and SHAG_RS07020 and SHAG_RS07010.
- ATP + Deoxyuridine -> ADP + dUMP + H+ in the cytosol. Deoxyuridine Kinase (ATP:Deoxyuridine) (EC 2.7.1.145, 2.7.1.21), encoded by SHAG_RS13725.
- dUMP + 5,10-Methylenetetrahydrofolate -> 7,8-Dihydrofolate + dTMP in the cytosol. Thymidylate Synthase (EC 2.1.1.45), encoded by 585147.3.1032_20.peg.
- ATP + dTMP -> ADP + dTDP in the cytosol. DTMP Kinase (EC 2.7.4.12, 2.7.4.13, 2.7.4.9), encoded by SHAG_RS05595.
- AMP + dTTP <-> ADP + dTDP in the cytosol. adenylate kinase (dTTP), encoded by 585147.3.1779_17.peg.
- ATP + dTDP <-> ADP + dTTP in the cytosol. Nucleoside-Diphosphate Kinase (ATP:dTDP) (EC 2.7.4.6), encoded by SHAG_RS10305.
- Deoxyuridine + phosphate <-> 2-Deoxy-D-ribose 1-phosphate + uracil in the cytosol. Deoxyuridine Phosphorylase (EC 2.4.2.1, 2.4.2.2, 2.4.2.3, 2.4.2.4), encoded by (SHAG_RS17120 or SHAG_RS13825) or SHAG_RS13815.
- H2O + Inosine -> Hypoxanthine + D-ribose in the cytosol. Inosine hydrolase (EC 3.2.2.8), encoded by SHAG_RS17605.
- ATP + GDP <-> ADP + GTP in the cytosol. Nucleoside-Diphosphate Kinase (ATP:GDP) (EC 2.7.4.6), encoded by SHAG_RS10305.
- ATP + UDP <-> ADP + UTP in the cytosol. Nucleoside-Diphosphate Kinase (ATP:UDP) (EC 2.7.4.6), encoded by 585147.3.1074_16.peg.
- ATP + Ammonium + UTP -> ADP + CTP + 2 H+ + phosphate in the cytosol. CTP Synthase (NH3) (EC 6.3.4.2), encoded by SHAG_RS13770.
- Cytidine + UTP -> CMP + H+ + UDP in the cytosol. UTPcytidine 5-phosphotransferase (EC 2.7.1.48), encoded by SHAG_RS10995.
- Reduced thioredoxin + UTP -> dUTP + H2O + Oxidized thioredoxin in the cytosol. ribonucleoside-triphosphate reductase (UTP) (EC 1.17.4.2), encoded by SHAG_RS16130.
- AMP + dUTP <-> ADP + dUDP in the cytosol. adenylate kinase (dUTP), encoded by 585147.3.1779_17.peg.
- ATP + dUDP <-> ADP + dUTP in the cytosol. Nucleoside-Diphosphate Kinase (ATP:dUDP) (EC 2.7.4.6), encoded by SHAG_RS10305.
- AMP + UTP <-> ADP + UDP in the cytosol. Uridine triphosphate:AMP phosphotransferase (EC 2.7.4.10), encoded by 585147.3.1779_17.peg.
- AMP + H2O -> Adenosine + phosphate in the cytosol. 5-Nucleotidase (AMP) (EC 3.1.3.5), encoded by SHAG_RS16740.
- Adenosine + phosphate <-> Adenine + alpha-D-Ribose 1-phosphate in the cytosol. Purine-Nucleoside Phosphorylase (Adenosine) (EC 2.4.2.1), encoded by SHAG_RS13825 or SHAG_RS17120.
- phosphate + xanthosine <-> alpha-D-Ribose 1-phosphate + Xanthine in the cytosol. Purine-Nucleoside Phosphorylase (Xanthosine) (EC 2.4.2.-, 2.4.2.1), encoded by SHAG_RS17120 or SHAG_RS13825.
- ADP + Reduced thioredoxin -> dADP + H2O + Oxidized thioredoxin in the cytosol. Ribonucleoside-Diphosphate Reductase (ADP) (EC 1.17.4.1), encoded by SHAG_RS07010 and SHAG_RS07015 and SHAG_RS07020.
- AMP + dATP <-> ADP + dADP in the cytosol. adenylate kinase (dATP), encoded by 585147.3.1779_17.peg.
- dATP + GMP <-> dADP + GDP in the cytosol. guanylate kinase (GMPdATP) (EC 2.7.4.8), encoded by SHAG_RS08945.
- ATP + dADP <-> ADP + dATP in the cytosol. Nucleoside-Diphosphate Kinase (ATP:dADP) (EC 2.7.4.6), encoded by SHAG_RS10305.
- ATP + dAMP(2-) <-> ADP + dADP in the cytosol. ATP:AMP Phosphotransferase Ec:2.7.4.11, encoded by SHAG_RS14265.
- GDP + Reduced thioredoxin -> dGDP + H2O + Oxidized thioredoxin in the cytosol. Ribonucleoside-Diphosphate Reductase (GDP) (EC 1.17.4.1), encoded by SHAG_RS07015 and SHAG_RS07020 and SHAG_RS07010.
- AMP + dGTP <-> ADP + dGDP in the cytosol. adenylate kinase (dGTP), encoded by 585147.3.1779_17.peg.
- ATP + dGMP <-> ADP + dGDP in the cytosol. Deoxyguanylate Kinase (dGMP:ATP) (EC 2.7.4.12, 2.7.4.13, 2.7.4.8), encoded by SHAG_RS08945.
- ATP + dGDP <-> ADP + dGTP in the cytosol. Nucleoside-Diphosphate Kinase (ATP:dGDP) (EC 2.7.4.6), encoded by SHAG_RS10305.
- Reduced thioredoxin + UDP -> dUDP + H2O + Oxidized thioredoxin in the cytosol. Ribonucleoside-Diphosphate Reductase (UDP) (EC 1.17.4.1), encoded by SHAG_RS07020 and SHAG_RS07015 and SHAG_RS07010.
- ATP + Reduced thioredoxin -> dATP + H2O + Oxidized thioredoxin in the cytosol. ribonucleoside-triphosphate reductase (ATP) (EC 1.17.4.2), encoded by SHAG_RS16130.
- GTP + Reduced thioredoxin -> dGTP + H2O + Oxidized thioredoxin in the cytosol. ribonucleoside-triphosphate reductase (GTP) (EC 1.17.4.2), encoded by SHAG_RS16130.
- ATP + Thymidine -> ADP + dTMP + H+ in the cytosol. Thymidine Kinase (ATP:Thymidine) (EC 2.7.1.145, 2.7.1.21), encoded by SHAG_RS13725.
- ATP + UMP -> ADP + UDP in the cytosol. uridylate kinase (UMP) (EC 2.7.4.22), no gene assigned.
- L-aspartate + GTP + IMP -> N6-(1,2-Dicarboxyethyl)-AMP + GDP + 2 H+ + phosphate in the cytosol. Adenylosuccinate Synthase (EC 6.3.4.4), encoded by 585147.3.2370.peg.
- Cytidine + ITP(3-) -> CMP + H+ + IDP(3-) in the cytosol. ITPcytidine 5-phosphotransferase (EC 2.7.4.14), encoded by SHAG_RS10350.
- ATP + IDP(3-) <-> ADP + ITP(3-) in the cytosol. Nucleoside-Diphosphate Kinase (ATP:IDP) (EC 2.7.4.6), encoded by SHAG_RS10305.
- ATP + 2-deoxyadenosine -> ADP + dAMP(2-) + H+ in the cytosol. Deoxyadenosine Kinase (EC 2.7.1.145, 2.7.1.74, 2.7.1.76), encoded by (SHAG_RS06035 or SHAG_RS06030) and (SHAG_RS06035 or SHAG_RS06030).
- dAMP(2-) + H2O -> 2-deoxyadenosine + phosphate in the cytosol. 5-Nucleotidase (dAMP) (EC 3.1.3.5, 3.1.3.89), encoded by SHAG_RS16740.
- ATP + GMP <-> ADP + GDP in the cytosol. Guanylate Kinase (GMP:ATP) (EC 2.7.4.8), encoded by SHAG_RS08945.
- GMP + 2 H+ + NADPH -> IMP + NADP+ + Ammonium in the cytosol. GMP Reductase (EC 1.7.1.7), encoded by 585147.3.941.peg.
- H2O + IMP + NAD+ -> H+ + NADH + Xanthosine 5-phosphate in the cytosol. IMP Dehydrogenase (EC 1.1.1.205), encoded by 585147.3.2739_19.peg.
- ATP + L-glutamine + H2O + Xanthosine 5-phosphate -> AMP + L-glutamate + GMP + 2 H+ + Diphosphate in the cytosol. GMP Synthase (EC 6.3.5.2), encoded by 585147.3.2738_17.peg.
- GMP + H2O -> Guanosine + phosphate in the cytosol. 5-Nucleotidase (GMP) (EC 3.1.3.5), encoded by SHAG_RS16740.
- Guanosine + H2O -> Guanine + D-ribose in the cytosol. Guanosine ribohydrolase (EC 3.2.2.1), encoded by SHAG_RS17605.
- H2O + Xanthosine 5-phosphate -> phosphate + xanthosine in the cytosol. 5-Nucleotidase (XMP) (EC 3.1.3.5), encoded by SHAG_RS16740.
- H2O + xanthosine -> D-ribose + Xanthine in the cytosol. Xanthosine hydrolase (EC 3.2.2.8), encoded by SHAG_RS17605.
- dGMP + H2O -> Deoxyguanosine + phosphate in the cytosol. 5-Nucleotidase (dGMP) (EC 3.1.3.5, 3.1.3.89), encoded by SHAG_RS16740.
- ATP + Deoxyguanosine -> ADP + dGMP + H+ in the cytosol. ATP:Deoxyguanosine 5-Phosphotransferase (EC 2.7.1.113), encoded by (SHAG_RS06030 or SHAG_RS06035) and (SHAG_RS06030 or SHAG_RS06035).

Subsystem: Nucleotide interconversion